Valine, leucine, and isoleucine metabolism in Lactobacillus reuteri MM2-3
Subsystem of AGORA 1.03 Lactobacillus reuteri MM2-3, a genome-scale metabolic model of Lactobacillus reuteri MM2-3. It holds 7 reactions and 6 genes.

1. 2-Acetolactate pyruvate-lyase (carboxylating) (ACLS_b), EC 2.2.1.6
   (S)-2-Acetolactate + Thiamine diphosphate ⇌ Hydroxy ethyl Thiamin diphosphate + pyruvate  (cytosol)
   Genes: 585517.3.peg.536

2. pyruvatethiamin diphosphate acetaldehydetransferase (ACLS_a)
   proton + pyruvate + Thiamine diphosphate → carbon dioxide + Hydroxy ethyl Thiamin diphosphate  (cytosol)
   Genes: (585517.3.peg.1275 and 585517.3.peg.1276) or 585517.3.peg.536

3. 3 hydroxyisobutyrate dehydrogenase (HIBD)
   3-hydroxy-2-methylpropanoate + Nicotinamide adenine dinucleotide → 2-methyl-3-oxopropanoate + proton + Nicotinamide adenine dinucleotide - reduced  (cytosol)
   Genes: 585517.3.peg.506

4. Lipoamide synthase (LPAMS)
   S-Acetyldihydrolipoamide + Thiamine diphosphate → Hydroxy ethyl Thiamin diphosphate + lipoamide  (cytosol)
   Genes: 585517.3.peg.1275 and 585517.3.peg.1276

5. 2-Methylacetyl-CoA thiolase (MACCOAT), EC 2.3.1.16, 2.3.1.9
   2-methylacetoacetyl-CoA(4-) + Coenzyme A → Acetyl-CoA + Propanoyl-CoA  (cytosol)
   Genes: 585517.3.peg.459

6. methylmalonate-semialdehyde dehydrogenase (propanol) (MMSAD2), EC 1.2.1.87
   Coenzyme A + Nicotinamide adenine dinucleotide + Propanal → proton + Nicotinamide adenine dinucleotide - reduced + Propanoyl-CoA  (cytosol)
   Genes: 585517.3.peg.192

7. 2-Oxo-4-methyl-3-carboxypentanoate decarboxylation (OMCDC), EC 1.1.1.85
   3-Carboxy-4-methyl-2-oxopentanoate + proton → 4-methyl-2-oxopentanoate + carbon dioxide  (cytosol)